One subsystem of ecModel_batch (SysBioChalmers/EnzymeConstrained_humanModels), a genome-scale metabolic model of Homo sapiens: 3089 reactions and 315 genes (part 9 of 13).

1866. (reversible)
   3alpha,7alpha-dihydroxy-5beta-cholestanate [endoplasmic reticulum] => 3alpha,7alpha-dihydroxy-5beta-cholestanate [cytosol]

1867. HMR_1696
   3alpha,7alpha-dihydroxy-5beta-cholestanate [cytosol] + ATP [cytosol] + H2O [cytosol] => 3alpha,7alpha-dihydroxy-5beta-cholestanate [peroxisome] + ADP [cytosol] + Pi [cytosol]
   Genes: ABCD3

1868. ATP-Binding Cassette (ABC) Tcdb:3.A.1.203.1
   3alpha,7alpha-dihydroxy-5beta-cholestanate [cytosol] + ATP [cytosol] + H2O [cytosol] => 3alpha,7alpha-dihydroxy-5beta-cholestanate [peroxisome] + ADP [cytosol] + H+ [cytosol] + Pi [cytosol]
   Genes: ABCD3

1869. (arm)
   3alpha,7alpha-dihydroxy-5beta-cholestanate => pmet_HMR_1694  (cytosol)
   Genes: ACAA1 or HADHB or ACAA2

1870. (No1)
   1.8769e-05 prot_P09110 [extracellular] + pmet_HMR_1694 [cytosol] => 3alpha,7alpha-dihydroxy-5beta-cholestanate [mitochondria]
   Genes: ACAA1

1871. (reversible) (arm)
   3alpha,7alpha-dihydroxy-5beta-cholestanate => pmet_HMR_1694_REV  (mitochondria)
   Genes: ACAA1 or HADHB or ACAA2

1872. (reversible) (No1)
   1.8769e-05 prot_P09110 [extracellular] + pmet_HMR_1694_REV [mitochondria] => 3alpha,7alpha-dihydroxy-5beta-cholestanate [cytosol]
   Genes: ACAA1

1873. (reversible) (No2)
   1.8769e-05 prot_P55084 [extracellular] + pmet_HMR_1694_REV [mitochondria] => 3alpha,7alpha-dihydroxy-5beta-cholestanate [cytosol]
   Genes: HADHB

1874. (reversible) (No3)
   1.8769e-05 prot_P42765 [extracellular] + pmet_HMR_1694_REV [mitochondria] => 3alpha,7alpha-dihydroxy-5beta-cholestanate [cytosol]
   Genes: ACAA2

1875. (No2)
   1.8769e-05 prot_P55084 [extracellular] + pmet_HMR_1694 [cytosol] => 3alpha,7alpha-dihydroxy-5beta-cholestanate [mitochondria]
   Genes: HADHB

1876. (No3)
   1.8769e-05 prot_P42765 [extracellular] + pmet_HMR_1694 [cytosol] => 3alpha,7alpha-dihydroxy-5beta-cholestanate [mitochondria]
   Genes: ACAA2

1877. HMR_1717
   chenodeoxycholoyl-CoA [cytosol] => chenodeoxycholoyl-CoA [peroxisome]

1878. (reversible)
   chenodeoxycholoyl-CoA [peroxisome] => chenodeoxycholoyl-CoA [cytosol]

1879. HMR 1897
   ATP [endoplasmic reticulum] + bilirubin-monoglucuronoside [endoplasmic reticulum] + H2O [endoplasmic reticulum] => ADP [endoplasmic reticulum] + bilirubin-monoglucuronoside [extracellular] + Pi [endoplasmic reticulum]
   Genes: ABCC1

1880. HMR 9581
   guanidine [cytosol] => guanidine [extracellular]
   Genes: SLC22A3 or SLC22A1

1881. (reversible)
   guanidine [extracellular] => guanidine [cytosol]
   Genes: SLC22A3 or SLC22A1

1882. HMR 9583
   metformin [cytosol] => metformin [extracellular]
   Genes: SLC22A1

1883. (reversible)
   metformin [extracellular] => metformin [cytosol]
   Genes: SLC22A1

1884. HMR 0194
   ATP [cytosol] + H2O [cytosol] + tridecylic acid [cytosol] => ADP [cytosol] + Pi [cytosol] + tridecylic acid [extracellular]
   Genes: ABCA1

1885. (arm)
   tridecylic acid => pmet_HMR_0191  (extracellular)
   Genes: SLC27A1 or SLC27A3 or FABP5 or SLC27A4

1886. (No1)
   4.6296e-05 prot_Q6PCB7 [extracellular] + pmet_HMR_0191 [extracellular] => tridecylic acid [cytosol]
   Genes: SLC27A1

1887. (No2)
   4.6296e-05 prot_Q5K4L6 [extracellular] + pmet_HMR_0191 [extracellular] => tridecylic acid [cytosol]
   Genes: SLC27A3

1888. (No3)
   4.6296e-05 prot_Q01469 [extracellular] + pmet_HMR_0191 [extracellular] => tridecylic acid [cytosol]
   Genes: FABP5

1889. (No4)
   4.6296e-05 prot_Q6P1M0 [extracellular] + pmet_HMR_0191 [extracellular] => tridecylic acid [cytosol]
   Genes: SLC27A4

1890. HMR_0198
   ATP [cytosol] + H2O [cytosol] + myristic acid [cytosol] => ADP [cytosol] + myristic acid [extracellular] + Pi [cytosol]
   Genes: ABCA1

1891. (arm)
   myristic acid => pmet_HMR_0195  (extracellular)
   Genes: SLC27A1 or SLC27A3 or FABP5 or SLC27A4

1892. (No1)
   4.6296e-05 prot_Q6PCB7 [extracellular] + pmet_HMR_0195 [extracellular] => myristic acid [cytosol]
   Genes: SLC27A1

1893. ATP-Binding Cassette (ABC) Tcdb:3.A.1.211.1, EC 2.3.1.86
   ATP [cytosol] + H2O [cytosol] + myristic acid [cytosol] => ADP [cytosol] + H+ [cytosol] + myristic acid [extracellular] + Pi [cytosol]
   Genes: ABCA1

1894. (No2)
   4.6296e-05 prot_Q5K4L6 [extracellular] + pmet_HMR_0195 [extracellular] => myristic acid [cytosol]
   Genes: SLC27A3

1895. (No3)
   4.6296e-05 prot_Q01469 [extracellular] + pmet_HMR_0195 [extracellular] => myristic acid [cytosol]
   Genes: FABP5

1896. (No4)
   4.6296e-05 prot_Q6P1M0 [extracellular] + pmet_HMR_0195 [extracellular] => myristic acid [cytosol]
   Genes: SLC27A4

1897. HMR 0211
   ATP [cytosol] + H2O [cytosol] + physeteric acid [cytosol] => ADP [cytosol] + physeteric acid [extracellular] + Pi [cytosol]
   Genes: ABCA1

1898. (arm)
   physeteric acid => pmet_HMR_0208  (extracellular)
   Genes: SLC27A1 or SLC27A3 or FABP5 or SLC27A4

1899. (No1)
   4.6296e-05 prot_Q6PCB7 [extracellular] + pmet_HMR_0208 [extracellular] => physeteric acid [cytosol]
   Genes: SLC27A1

1900. (No2)
   4.6296e-05 prot_Q5K4L6 [extracellular] + pmet_HMR_0208 [extracellular] => physeteric acid [cytosol]
   Genes: SLC27A3

1901. (No3)
   4.6296e-05 prot_Q01469 [extracellular] + pmet_HMR_0208 [extracellular] => physeteric acid [cytosol]
   Genes: FABP5

1902. (No4)
   4.6296e-05 prot_Q6P1M0 [extracellular] + pmet_HMR_0208 [extracellular] => physeteric acid [cytosol]
   Genes: SLC27A4

1903. HMR 0215
   ATP [cytosol] + H2O [cytosol] + pentadecylic acid [cytosol] => ADP [cytosol] + pentadecylic acid [extracellular] + Pi [cytosol]
   Genes: ABCA1

1904. (arm)
   pentadecylic acid => pmet_HMR_0212  (extracellular)
   Genes: SLC27A1 or SLC27A3 or FABP5 or SLC27A4

1905. (No1)
   4.6296e-05 prot_Q6PCB7 [extracellular] + pmet_HMR_0212 [extracellular] => pentadecylic acid [cytosol]
   Genes: SLC27A1

1906. (No2)
   4.6296e-05 prot_Q5K4L6 [extracellular] + pmet_HMR_0212 [extracellular] => pentadecylic acid [cytosol]
   Genes: SLC27A3

1907. (No3)
   4.6296e-05 prot_Q01469 [extracellular] + pmet_HMR_0212 [extracellular] => pentadecylic acid [cytosol]
   Genes: FABP5

1908. (No4)
   4.6296e-05 prot_Q6P1M0 [extracellular] + pmet_HMR_0212 [extracellular] => pentadecylic acid [cytosol]
   Genes: SLC27A4

1909. HMR_0224
   ATP [cytosol] + H2O [cytosol] + palmitate [cytosol] => ADP [cytosol] + palmitate [extracellular] + Pi [cytosol]
   Genes: ABCA1

1910. (arm)
   palmitate => pmet_HMR_0216  (extracellular)
   Genes: SLC27A1 or SLC27A3 or FABP5 or SLC27A4

1911. (No1)
   0.010684 prot_Q6PCB7 [extracellular] + pmet_HMR_0216 [extracellular] => palmitate [cytosol]
   Genes: SLC27A1

1912. ATP-Binding Cassette (ABC) Tcdb:3.A.1.211.1, EC 1.3.3.6
   ATP [cytosol] + H2O [cytosol] + palmitate [cytosol] => ADP [cytosol] + H+ [cytosol] + palmitate [extracellular] + Pi [cytosol]
   Genes: ABCA1

1913. (arm)
   Na+ + palmitate => pmet_HMR_8939  (extracellular)
   Genes: SLC27A1 or SLC27A3 or SLC27A4

1914. (No1)
   0.010684 prot_Q6PCB7 [extracellular] + pmet_HMR_8939 [extracellular] => Na+ [cytosol] + palmitate [cytosol]
   Genes: SLC27A1

1915. ATP-Binding Cassette (ABC) Tcdb:3.A.1.203.3
   ATP [cytosol] + H2O [cytosol] + palmitate [cytosol] => ADP [cytosol] + H+ [cytosol] + palmitate [peroxisome] + Pi [cytosol]
   Genes: ABCD1

1916. HMR_9678
   palmitate [peroxisome] => palmitate [cytosol]

1917. (No2)
   0.010684 prot_Q5K4L6 [extracellular] + pmet_HMR_8939 [extracellular] => Na+ [cytosol] + palmitate [cytosol]
   Genes: SLC27A3

1918. (No3)
   0.010684 prot_Q6P1M0 [extracellular] + pmet_HMR_8939 [extracellular] => Na+ [cytosol] + palmitate [cytosol]
   Genes: SLC27A4

1919. Transport of Hexadecanoate (No1)
   ATP [cytosol] + CoA [cytosol] + palmitate [extracellular] + 4.6296e-05 prot_Q6P1M0 [extracellular] => AMP [cytosol] + palmitoyl-CoA [cytosol] + PPi [cytosol]
   Genes: SLC27A4

1920. HMR_3011
   ATP [cytosol] + H2O [cytosol] + palmitoyl-CoA [cytosol] => ADP [cytosol] + palmitoyl-CoA [peroxisome] + Pi [cytosol]
   Genes: IDH3G or ABCD1 or SSR4 or BCAP31

1921. Transport of Palmitoylcoa into Peroxisomes
   ATP [cytosol] + H2O [cytosol] + palmitoyl-CoA [cytosol] => ADP [cytosol] + H+ [cytosol] + palmitoyl-CoA [peroxisome] + Pi [cytosol]
   Genes: ABCD1

1922. (No2)
   0.010684 prot_Q5K4L6 [extracellular] + pmet_HMR_0216 [extracellular] => palmitate [cytosol]
   Genes: SLC27A3

1923. (No3)
   0.010684 prot_Q01469 [extracellular] + pmet_HMR_0216 [extracellular] => palmitate [cytosol]
   Genes: FABP5

1924. (No4)
   0.010684 prot_Q6P1M0 [extracellular] + pmet_HMR_0216 [extracellular] => palmitate [cytosol]
   Genes: SLC27A4

1925. HMR_0231
   ATP [cytosol] + H2O [cytosol] + palmitolate [cytosol] => ADP [cytosol] + palmitolate [extracellular] + Pi [cytosol]
   Genes: ABCA1

1926. (arm)
   palmitolate => pmet_HMR_0225  (extracellular)
   Genes: SLC27A1 or SLC27A3 or FABP5 or SLC27A4

1927. (No1)
   4.6296e-05 prot_Q6PCB7 [extracellular] + pmet_HMR_0225 [extracellular] => palmitolate [cytosol]
   Genes: SLC27A1

1928. ATP-Binding Cassette (ABC) Tcdb:3.A.1.211.1
   ATP [cytosol] + H2O [cytosol] + palmitolate [cytosol] => ADP [cytosol] + H+ [cytosol] + palmitolate [extracellular] + Pi [cytosol]
   Genes: ABCA1

1929. Transport of Hexadecenoate (N-C16:1) via Carnitine Antiport, Mitochondrial, EC 2.7.1.91
   L-carnitine [mitochondria] + palmitolate [cytosol] => L-carnitine [cytosol] + palmitolate [mitochondria]

1930. HMR_8676
   L-carnitine [cytosol] => L-carnitine [extracellular]
   Genes: SLC22A4 or SLC22A5

1931. HMR_8677
   L-carnitine [extracellular] + Na+ [extracellular] => L-carnitine [cytosol] + Na+ [cytosol]
   Genes: SLC22A15 or SLC22A5

1932. HMR_2590
   L-carnitine [cytosol] => L-carnitine [mitochondria]
   Genes: SLC25A20 or SLC22A5

1933. (reversible) (arm)
   butyryl-CoA [cytosol] + L-carnitine [mitochondria] => pmet_HMR_0158_REV [cytosol]
   Genes: ELOVL5 or AGPAT4 or TAFAZZIN or LPCAT3 or LPGAT1 or MBOAT7 or ESCO1 or MBOAT2 or OXSM or AGPAT3 or SLC33A1 or ELOVL6 or ESCO2 or LPCAT4 or HYAL3

1934. (reversible) (No1)
   1.8519e-05 prot_Q9NYP7 [extracellular] + pmet_HMR_0158_REV [cytosol] => butyryl-CoA [mitochondria] + L-carnitine [cytosol]
   Genes: ELOVL5

1935. (arm)
   butyryl-CoA [mitochondria] + L-carnitine [cytosol] => pmet_HMR_0158 [mitochondria]
   Genes: ELOVL5 or AGPAT4 or TAFAZZIN or LPCAT3 or LPGAT1 or MBOAT7 or ESCO1 or MBOAT2 or OXSM or AGPAT3 or SLC33A1 or ELOVL6 or ESCO2 or LPCAT4 or HYAL3

1936. (No1)
   1.8519e-05 prot_Q9NYP7 [extracellular] + pmet_HMR_0158 [mitochondria] => butyryl-CoA [cytosol] + L-carnitine [mitochondria]
   Genes: ELOVL5

1937. (No2)
   1.8519e-05 prot_Q9NRZ5 [extracellular] + pmet_HMR_0158 [mitochondria] => butyryl-CoA [cytosol] + L-carnitine [mitochondria]
   Genes: AGPAT4

1938. (No3)
   pmet_HMR_0158 [mitochondria] + 5.0413e-07 prot_Q16635 [extracellular] => butyryl-CoA [cytosol] + L-carnitine [mitochondria]
   Genes: TAFAZZIN

1939. (No4)
   0.00038389 prot_Q6P1A2 [extracellular] + pmet_HMR_0158 [mitochondria] => butyryl-CoA [cytosol] + L-carnitine [mitochondria]
   Genes: LPCAT3

1940. (No5)
   1.8519e-05 prot_Q92604 [extracellular] + pmet_HMR_0158 [mitochondria] => butyryl-CoA [cytosol] + L-carnitine [mitochondria]
   Genes: LPGAT1

1941. (No6)
   1.8519e-05 prot_Q96N66 [extracellular] + pmet_HMR_0158 [mitochondria] => butyryl-CoA [cytosol] + L-carnitine [mitochondria]
   Genes: MBOAT7

1942. (No7)
   1.8519e-05 prot_Q5FWF5 [extracellular] + pmet_HMR_0158 [mitochondria] => butyryl-CoA [cytosol] + L-carnitine [mitochondria]
   Genes: ESCO1

1943. (No8)
   1.8519e-05 prot_Q6ZWT7 [extracellular] + pmet_HMR_0158 [mitochondria] => butyryl-CoA [cytosol] + L-carnitine [mitochondria]
   Genes: MBOAT2

1944. (No9)
   5.0413e-07 prot_Q9NWU1 [extracellular] + pmet_HMR_0158 [mitochondria] => butyryl-CoA [cytosol] + L-carnitine [mitochondria]
   Genes: OXSM

1945. (No10)
   1.8519e-05 prot_Q9NRZ7 [extracellular] + pmet_HMR_0158 [mitochondria] => butyryl-CoA [cytosol] + L-carnitine [mitochondria]
   Genes: AGPAT3

1946. (No11)
   pmet_HMR_0158 [mitochondria] + 5.0413e-07 prot_O00400 [extracellular] => butyryl-CoA [cytosol] + L-carnitine [mitochondria]
   Genes: SLC33A1

1947. (No12)
   1.8519e-05 prot_Q9H5J4 [extracellular] + pmet_HMR_0158 [mitochondria] => butyryl-CoA [cytosol] + L-carnitine [mitochondria]
   Genes: ELOVL6

1948. (No13)
   1.8519e-05 prot_Q56NI9 [extracellular] + pmet_HMR_0158 [mitochondria] => butyryl-CoA [cytosol] + L-carnitine [mitochondria]
   Genes: ESCO2

1949. (No14)
   0.00038389 prot_Q643R3 [extracellular] + pmet_HMR_0158 [mitochondria] => butyryl-CoA [cytosol] + L-carnitine [mitochondria]
   Genes: LPCAT4

1950. (No15)
   2.0966e-06 prot_O43820 [extracellular] + pmet_HMR_0158 [mitochondria] => butyryl-CoA [cytosol] + L-carnitine [mitochondria]
   Genes: HYAL3

1951. HMR_3026
   L-carnitine [cytosol] => L-carnitine [peroxisome]
   Genes: SLC22A5

1952. (reversible)
   L-carnitine [peroxisome] => L-carnitine [cytosol]
   Genes: SLC22A5

1953. HMR_2777
   L-carnitine [cytosol] => L-carnitine [endoplasmic reticulum]
   Genes: SLC22A5

1954. (reversible)
   L-carnitine [endoplasmic reticulum] => L-carnitine [cytosol]
   Genes: SLC22A5

1955. L-Carnitine Outward Transport (H+ Antiport)
   H+ [extracellular] + L-carnitine [cytosol] => H+ [cytosol] + L-carnitine [extracellular]
   Genes: SLC22A4

1956. (reversible)
   L-carnitine [extracellular] => L-carnitine [cytosol]
   Genes: SLC22A4 or SLC22A5

1957. Transport of Hexadecenoate (N-C16:1) via Carnitine Antiport, Mitochondrial (reversible), EC 2.7.1.91
   L-carnitine [cytosol] + palmitolate [mitochondria] => L-carnitine [mitochondria] + palmitolate [cytosol]

1958. Esterification of Butyrylcoa to Butyrylcarnitine for Transport (No1)
   butyryl-CoA [peroxisome] + L-carnitine [peroxisome] + 0.00075689 prot_Q9UKG9 [extracellular] => CoA [peroxisome] + O-butanoylcarnitine [peroxisome]
   Genes: CROT

1959. Transport of Bytyrylcarnitine from Peroxisomes
   O-butanoylcarnitine [peroxisome] => O-butanoylcarnitine [cytosol]
   Genes: SLC25A20

1960. Transport of Bytyrylcarnitine into Mitochondrial Matrix
   O-butanoylcarnitine [cytosol] => O-butanoylcarnitine [mitochondria]
   Genes: SLC25A20

1961. Transport of Bytyrylcarnitine into Mitochondrial Matrix (reversible)
   O-butanoylcarnitine [mitochondria] => O-butanoylcarnitine [cytosol]
   Genes: SLC25A20

1962. Transport of Bytyrylcarnitine from Peroxisomes (reversible)
   O-butanoylcarnitine [cytosol] => O-butanoylcarnitine [peroxisome]
   Genes: SLC25A20

1963. Esterification of Butyrylcoa to Butyrylcarnitine for Transport (reversible) (No1)
   CoA [peroxisome] + O-butanoylcarnitine [peroxisome] + 0.00075689 prot_Q9UKG9 [extracellular] => butyryl-CoA [peroxisome] + L-carnitine [peroxisome]
   Genes: CROT

1964. Esterification of Of Hexanoylcoa for Transport into Cytosol (No1)
   hexanoyl-CoA [peroxisome] + L-carnitine [peroxisome] + 0.00075689 prot_Q9UKG9 [extracellular] => CoA [peroxisome] + Hexanoyl Carnitine [peroxisome]
   Genes: CROT

1965. Transport of Hexanoylcarnitine into Cytosol
   Hexanoyl Carnitine [peroxisome] => Hexanoyl Carnitine [cytosol]
   Genes: SLC25A20

1966. Transport of Hexanoylcarnitine into Cytosol (reversible)
   Hexanoyl Carnitine [cytosol] => Hexanoyl Carnitine [peroxisome]
   Genes: SLC25A20

1967. Esterification of Of Hexanoylcoa for Transport into Cytosol (reversible) (No1)
   CoA [peroxisome] + Hexanoyl Carnitine [peroxisome] + 0.00075689 prot_Q9UKG9 [extracellular] => hexanoyl-CoA [peroxisome] + L-carnitine [peroxisome]
   Genes: CROT

1968. (reversible) (No2)
   1.8519e-05 prot_Q9NRZ5 [extracellular] + pmet_HMR_0158_REV [cytosol] => butyryl-CoA [mitochondria] + L-carnitine [cytosol]
   Genes: AGPAT4

1969. (reversible) (No3)
   5.0413e-07 prot_Q16635 [extracellular] + pmet_HMR_0158_REV [cytosol] => butyryl-CoA [mitochondria] + L-carnitine [cytosol]
   Genes: TAFAZZIN

1970. (reversible) (No4)
   0.00038389 prot_Q6P1A2 [extracellular] + pmet_HMR_0158_REV [cytosol] => butyryl-CoA [mitochondria] + L-carnitine [cytosol]
   Genes: LPCAT3

1971. (reversible) (No5)
   1.8519e-05 prot_Q92604 [extracellular] + pmet_HMR_0158_REV [cytosol] => butyryl-CoA [mitochondria] + L-carnitine [cytosol]
   Genes: LPGAT1

1972. (reversible) (No6)
   1.8519e-05 prot_Q96N66 [extracellular] + pmet_HMR_0158_REV [cytosol] => butyryl-CoA [mitochondria] + L-carnitine [cytosol]
   Genes: MBOAT7

1973. (reversible) (No7)
   1.8519e-05 prot_Q5FWF5 [extracellular] + pmet_HMR_0158_REV [cytosol] => butyryl-CoA [mitochondria] + L-carnitine [cytosol]
   Genes: ESCO1

1974. (reversible) (No8)
   1.8519e-05 prot_Q6ZWT7 [extracellular] + pmet_HMR_0158_REV [cytosol] => butyryl-CoA [mitochondria] + L-carnitine [cytosol]
   Genes: MBOAT2

1975. (reversible) (No9)
   5.0413e-07 prot_Q9NWU1 [extracellular] + pmet_HMR_0158_REV [cytosol] => butyryl-CoA [mitochondria] + L-carnitine [cytosol]
   Genes: OXSM

1976. (reversible) (No10)
   1.8519e-05 prot_Q9NRZ7 [extracellular] + pmet_HMR_0158_REV [cytosol] => butyryl-CoA [mitochondria] + L-carnitine [cytosol]
   Genes: AGPAT3

1977. (reversible) (No11)
   5.0413e-07 prot_O00400 [extracellular] + pmet_HMR_0158_REV [cytosol] => butyryl-CoA [mitochondria] + L-carnitine [cytosol]
   Genes: SLC33A1

1978. (reversible) (No12)
   1.8519e-05 prot_Q9H5J4 [extracellular] + pmet_HMR_0158_REV [cytosol] => butyryl-CoA [mitochondria] + L-carnitine [cytosol]
   Genes: ELOVL6

1979. (reversible) (No13)
   1.8519e-05 prot_Q56NI9 [extracellular] + pmet_HMR_0158_REV [cytosol] => butyryl-CoA [mitochondria] + L-carnitine [cytosol]
   Genes: ESCO2

1980. (reversible) (No14)
   0.00038389 prot_Q643R3 [extracellular] + pmet_HMR_0158_REV [cytosol] => butyryl-CoA [mitochondria] + L-carnitine [cytosol]
   Genes: LPCAT4

1981. (reversible) (No15)
   2.0966e-06 prot_O43820 [extracellular] + pmet_HMR_0158_REV [cytosol] => butyryl-CoA [mitochondria] + L-carnitine [cytosol]
   Genes: HYAL3

1982. (No2)
   4.6296e-05 prot_Q5K4L6 [extracellular] + pmet_HMR_0225 [extracellular] => palmitolate [cytosol]
   Genes: SLC27A3

1983. (No3)
   4.6296e-05 prot_Q01469 [extracellular] + pmet_HMR_0225 [extracellular] => palmitolate [cytosol]
   Genes: FABP5

1984. (No4)
   4.6296e-05 prot_Q6P1M0 [extracellular] + pmet_HMR_0225 [extracellular] => palmitolate [cytosol]
   Genes: SLC27A4

1985. HMR 0239
   ATP [cytosol] + H2O [cytosol] + margaric acid [cytosol] => ADP [cytosol] + margaric acid [extracellular] + Pi [cytosol]
   Genes: ABCA1

1986. (arm)
   margaric acid => pmet_HMR_0236  (extracellular)
   Genes: SLC27A1 or SLC27A3 or FABP5 or SLC27A4

1987. (No1)
   4.6296e-05 prot_Q6PCB7 [extracellular] + pmet_HMR_0236 [extracellular] => margaric acid [cytosol]
   Genes: SLC27A1

1988. (No2)
   4.6296e-05 prot_Q5K4L6 [extracellular] + pmet_HMR_0236 [extracellular] => margaric acid [cytosol]
   Genes: SLC27A3

1989. (No3)
   4.6296e-05 prot_Q01469 [extracellular] + pmet_HMR_0236 [extracellular] => margaric acid [cytosol]
   Genes: FABP5

1990. (No4)
   4.6296e-05 prot_Q6P1M0 [extracellular] + pmet_HMR_0236 [extracellular] => margaric acid [cytosol]
   Genes: SLC27A4

1991. HMR 0253
   ATP [cytosol] + H2O [cytosol] + stearate [cytosol] => ADP [cytosol] + Pi [cytosol] + stearate [extracellular]
   Genes: ABCA1

1992. (arm)
   stearate => pmet_HMR_0248  (extracellular)
   Genes: SLC27A1 or SLC27A3 or FABP5 or SLC27A4

1993. (No1)
   0.0044803 prot_Q6PCB7 [extracellular] + pmet_HMR_0248 [extracellular] => stearate [cytosol]
   Genes: SLC27A1

1994. (No2)
   0.0044803 prot_Q5K4L6 [extracellular] + pmet_HMR_0248 [extracellular] => stearate [cytosol]
   Genes: SLC27A3

1995. (No3)
   0.0044803 prot_Q01469 [extracellular] + pmet_HMR_0248 [extracellular] => stearate [cytosol]
   Genes: FABP5

1996. (No4)
   0.0044803 prot_Q6P1M0 [extracellular] + pmet_HMR_0248 [extracellular] => stearate [cytosol]
   Genes: SLC27A4

1997. (arm)
   Na+ + stearate => pmet_HMR_8941  (extracellular)
   Genes: SLC27A1 or SLC27A3 or SLC27A4

1998. (No1)
   0.0044803 prot_Q6PCB7 [extracellular] + pmet_HMR_8941 [extracellular] => Na+ [cytosol] + stearate [cytosol]
   Genes: SLC27A1

1999. (No2)
   0.0044803 prot_Q5K4L6 [extracellular] + pmet_HMR_8941 [extracellular] => Na+ [cytosol] + stearate [cytosol]
   Genes: SLC27A3

2000. (No3)
   0.0044803 prot_Q6P1M0 [extracellular] + pmet_HMR_8941 [extracellular] => Na+ [cytosol] + stearate [cytosol]
   Genes: SLC27A4

2001. HMR_0265
   ATP [cytosol] + H2O [cytosol] + oleate [cytosol] => ADP [cytosol] + oleate [extracellular] + Pi [cytosol]
   Genes: ABCA1

2002. (arm)
   oleate => pmet_HMR_0262  (extracellular)
   Genes: SLC27A1 or SLC27A3 or FABP5 or SLC27A4

2003. (No1)
   4.6296e-05 prot_Q6PCB7 [extracellular] + pmet_HMR_0262 [extracellular] => oleate [cytosol]
   Genes: SLC27A1

2004. ATP-Binding Cassette (ABC) Tcdb:3.A.1.211.1, EC 1.3.3.6
   ATP [cytosol] + H2O [cytosol] + oleate [cytosol] => ADP [cytosol] + H+ [cytosol] + oleate [extracellular] + Pi [cytosol]
   Genes: ABCA1

2005. (arm)
   Na+ + oleate => pmet_HMR_8940  (extracellular)
   Genes: SLC27A1 or SLC27A3 or SLC27A4

2006. (No1)
   4.6296e-05 prot_Q6PCB7 [extracellular] + pmet_HMR_8940 [extracellular] => Na+ [cytosol] + oleate [cytosol]
   Genes: SLC27A1

2007. (No2)
   4.6296e-05 prot_Q5K4L6 [extracellular] + pmet_HMR_8940 [extracellular] => Na+ [cytosol] + oleate [cytosol]
   Genes: SLC27A3

2008. (No3)
   4.6296e-05 prot_Q6P1M0 [extracellular] + pmet_HMR_8940 [extracellular] => Na+ [cytosol] + oleate [cytosol]
   Genes: SLC27A4

2009. Uptake of Octadecenoate (No1)
   ATP [cytosol] + CoA [cytosol] + oleate [extracellular] + 4.6296e-05 prot_Q6P1M0 [extracellular] => AMP [cytosol] + oleoyl-CoA [cytosol] + PPi [cytosol]
   Genes: SLC27A4

2010. (No2)
   4.6296e-05 prot_Q5K4L6 [extracellular] + pmet_HMR_0262 [extracellular] => oleate [cytosol]
   Genes: SLC27A3

2011. (No3)
   4.6296e-05 prot_Q01469 [extracellular] + pmet_HMR_0262 [extracellular] => oleate [cytosol]
   Genes: FABP5

2012. (No4)
   4.6296e-05 prot_Q6P1M0 [extracellular] + pmet_HMR_0262 [extracellular] => oleate [cytosol]
   Genes: SLC27A4

2013. HMR 0281
   ATP [cytosol] + H2O [cytosol] + nonadecylic acid [cytosol] => ADP [cytosol] + nonadecylic acid [extracellular] + Pi [cytosol]
   Genes: ABCA1

2014. (arm)
   nonadecylic acid => pmet_HMR_0278  (extracellular)
   Genes: SLC27A1 or SLC27A3 or FABP5 or SLC27A4

2015. (No1)
   4.6296e-05 prot_Q6PCB7 [extracellular] + pmet_HMR_0278 [extracellular] => nonadecylic acid [cytosol]
   Genes: SLC27A1

2016. (No2)
   4.6296e-05 prot_Q5K4L6 [extracellular] + pmet_HMR_0278 [extracellular] => nonadecylic acid [cytosol]
   Genes: SLC27A3

2017. (No3)
   4.6296e-05 prot_Q01469 [extracellular] + pmet_HMR_0278 [extracellular] => nonadecylic acid [cytosol]
   Genes: FABP5

2018. (No4)
   4.6296e-05 prot_Q6P1M0 [extracellular] + pmet_HMR_0278 [extracellular] => nonadecylic acid [cytosol]
   Genes: SLC27A4

2019. HMR 0307
   ATP [cytosol] + H2O [cytosol] + mead acid [cytosol] => ADP [cytosol] + mead acid [extracellular] + Pi [cytosol]
   Genes: ABCA1

2020. (arm)
   mead acid => pmet_HMR_0304  (extracellular)
   Genes: SLC27A1 or SLC27A3 or FABP5 or SLC27A4

2021. (No1)
   4.6296e-05 prot_Q6PCB7 [extracellular] + pmet_HMR_0304 [extracellular] => mead acid [cytosol]
   Genes: SLC27A1

2022. (No2)
   4.6296e-05 prot_Q5K4L6 [extracellular] + pmet_HMR_0304 [extracellular] => mead acid [cytosol]
   Genes: SLC27A3

2023. (No3)
   4.6296e-05 prot_Q01469 [extracellular] + pmet_HMR_0304 [extracellular] => mead acid [cytosol]
   Genes: FABP5

2024. (No4)
   4.6296e-05 prot_Q6P1M0 [extracellular] + pmet_HMR_0304 [extracellular] => mead acid [cytosol]
   Genes: SLC27A4

2025. HMR 0329
   ATP [cytosol] + H2O [cytosol] + tricosanoic acid [cytosol] => ADP [cytosol] + Pi [cytosol] + tricosanoic acid [extracellular]
   Genes: ABCA1

2026. (arm)
   tricosanoic acid => pmet_HMR_0326  (extracellular)
   Genes: SLC27A1 or SLC27A3 or FABP5 or SLC27A4

2027. (No1)
   4.6296e-05 prot_Q6PCB7 [extracellular] + pmet_HMR_0326 [extracellular] => tricosanoic acid [cytosol]
   Genes: SLC27A1

2028. (No2)
   4.6296e-05 prot_Q5K4L6 [extracellular] + pmet_HMR_0326 [extracellular] => tricosanoic acid [cytosol]
   Genes: SLC27A3

2029. (No3)
   4.6296e-05 prot_Q01469 [extracellular] + pmet_HMR_0326 [extracellular] => tricosanoic acid [cytosol]
   Genes: FABP5

2030. (No4)
   4.6296e-05 prot_Q6P1M0 [extracellular] + pmet_HMR_0326 [extracellular] => tricosanoic acid [cytosol]
   Genes: SLC27A4

2031. HMR_0339
   ATP [cytosol] + H2O [cytosol] + nervonic acid [cytosol] => ADP [cytosol] + nervonic acid [extracellular] + Pi [cytosol]
   Genes: ABCA1

2032. (arm)
   nervonic acid => pmet_HMR_0336  (extracellular)
   Genes: SLC27A1 or SLC27A3 or FABP5 or SLC27A4

2033. (No1)
   4.6296e-05 prot_Q6PCB7 [extracellular] + pmet_HMR_0336 [extracellular] => nervonic acid [cytosol]
   Genes: SLC27A1

2034. (No2)
   4.6296e-05 prot_Q5K4L6 [extracellular] + pmet_HMR_0336 [extracellular] => nervonic acid [cytosol]
   Genes: SLC27A3

2035. (No3)
   4.6296e-05 prot_Q01469 [extracellular] + pmet_HMR_0336 [extracellular] => nervonic acid [cytosol]
   Genes: FABP5

2036. (No4)
   4.6296e-05 prot_Q6P1M0 [extracellular] + pmet_HMR_0336 [extracellular] => nervonic acid [cytosol]
   Genes: SLC27A4

2037. (arm)
   Na+ + nervonic acid => pmet_HMR_8947  (extracellular)
   Genes: SLC27A1 or SLC27A3 or SLC27A4

2038. (No1)
   4.6296e-05 prot_Q6PCB7 [extracellular] + pmet_HMR_8947 [extracellular] => Na+ [cytosol] + nervonic acid [cytosol]
   Genes: SLC27A1

2039. (No2)
   4.6296e-05 prot_Q5K4L6 [extracellular] + pmet_HMR_8947 [extracellular] => Na+ [cytosol] + nervonic acid [cytosol]
   Genes: SLC27A3

2040. (No3)
   4.6296e-05 prot_Q6P1M0 [extracellular] + pmet_HMR_8947 [extracellular] => Na+ [cytosol] + nervonic acid [cytosol]
   Genes: SLC27A4

2041. Transport of 15-Tetracosenoate, Diffusion (arm)
   ATP [cytosol] + H2O [cytosol] + nervonic acid [extracellular] => pmet_NRVNCABCt [cytosol]
   Genes: SLC27A5 or SLC27A1 or SLC27A2 or SLC27A3 or SLC27A4

2042. Transport of 15-Tetracosenoate, Diffusion (No1)
   0.00017815 prot_Q9Y2P5 [extracellular] + pmet_NRVNCABCt [cytosol] => ADP [cytosol] + H+ [cytosol] + nervonic acid [cytosol] + Pi [cytosol]
   Genes: SLC27A5

2043. Transport of 15-Tetracosenoate, Diffusion (No2)
   4.6296e-05 prot_Q6PCB7 [extracellular] + pmet_NRVNCABCt [cytosol] => ADP [cytosol] + H+ [cytosol] + nervonic acid [cytosol] + Pi [cytosol]
   Genes: SLC27A1

2044. Transport of 15-Tetracosenoate, Diffusion (No3)
   0.0095785 prot_O14975 [extracellular] + pmet_NRVNCABCt [cytosol] => ADP [cytosol] + H+ [cytosol] + nervonic acid [cytosol] + Pi [cytosol]
   Genes: SLC27A2

2045. Transport of 15-Tetracosenoate, Diffusion (No4)
   4.6296e-05 prot_Q5K4L6 [extracellular] + pmet_NRVNCABCt [cytosol] => ADP [cytosol] + H+ [cytosol] + nervonic acid [cytosol] + Pi [cytosol]
   Genes: SLC27A3

2046. Transport of 15-Tetracosenoate, Diffusion (No5)
   4.6296e-05 prot_Q6P1M0 [extracellular] + pmet_NRVNCABCt [cytosol] => ADP [cytosol] + H+ [cytosol] + nervonic acid [cytosol] + Pi [cytosol]
   Genes: SLC27A4

2047. HMR 0347
   ATP [cytosol] + H2O [cytosol] + ximenic acid [cytosol] => ADP [cytosol] + Pi [cytosol] + ximenic acid [extracellular]
   Genes: ABCA1

2048. (arm)
   ximenic acid => pmet_HMR_0344  (extracellular)
   Genes: SLC27A1 or SLC27A3 or FABP5 or SLC27A4

2049. (No1)
   4.6296e-05 prot_Q6PCB7 [extracellular] + pmet_HMR_0344 [extracellular] => ximenic acid [cytosol]
   Genes: SLC27A1

2050. (No2)
   4.6296e-05 prot_Q5K4L6 [extracellular] + pmet_HMR_0344 [extracellular] => ximenic acid [cytosol]
   Genes: SLC27A3

2051. (No3)
   4.6296e-05 prot_Q01469 [extracellular] + pmet_HMR_0344 [extracellular] => ximenic acid [cytosol]
   Genes: FABP5

2052. (No4)
   4.6296e-05 prot_Q6P1M0 [extracellular] + pmet_HMR_0344 [extracellular] => ximenic acid [cytosol]
   Genes: SLC27A4

2053. HMR_0351
   ATP [cytosol] + H2O [cytosol] + linolenate [cytosol] => ADP [cytosol] + linolenate [extracellular] + Pi [cytosol]
   Genes: ABCA1

2054. (arm)
   linolenate => pmet_HMR_0348  (extracellular)
   Genes: SLC27A1 or SLC27A3 or FABP5 or SLC27A4

2055. (No1)
   4.6296e-05 prot_Q6PCB7 [extracellular] + pmet_HMR_0348 [extracellular] => linolenate [cytosol]
   Genes: SLC27A1

2056. ATP-Binding Cassette (ABC) Tcdb:3.A.1.211.1
   ATP [cytosol] + H2O [cytosol] + linolenate [cytosol] => ADP [cytosol] + H+ [cytosol] + linolenate [extracellular] + Pi [cytosol]
   Genes: ABCA1

2057. (No2)
   4.6296e-05 prot_Q5K4L6 [extracellular] + pmet_HMR_0348 [extracellular] => linolenate [cytosol]
   Genes: SLC27A3

2058. (No3)
   4.6296e-05 prot_Q01469 [extracellular] + pmet_HMR_0348 [extracellular] => linolenate [cytosol]
   Genes: FABP5

2059. (No4)
   4.6296e-05 prot_Q6P1M0 [extracellular] + pmet_HMR_0348 [extracellular] => linolenate [cytosol]
   Genes: SLC27A4

2060. HMR_0355
   ATP [cytosol] + H2O [cytosol] + stearidonic acid [cytosol] => ADP [cytosol] + Pi [cytosol] + stearidonic acid [extracellular]
   Genes: ABCA1

2061. (arm)
   stearidonic acid => pmet_HMR_0352  (extracellular)
   Genes: SLC27A1 or SLC27A3 or FABP5 or SLC27A4

2062. (No1)
   4.6296e-05 prot_Q6PCB7 [extracellular] + pmet_HMR_0352 [extracellular] => stearidonic acid [cytosol]
   Genes: SLC27A1

2063. ATP-Binding Cassette (ABC) Tcdb:3.A.1.211.1, EC 1.3.3.6
   ATP [cytosol] + H2O [cytosol] + stearidonic acid [cytosol] => ADP [cytosol] + H+ [cytosol] + Pi [cytosol] + stearidonic acid [extracellular]
   Genes: ABCA1

2064. (No2)
   4.6296e-05 prot_Q5K4L6 [extracellular] + pmet_HMR_0352 [extracellular] => stearidonic acid [cytosol]
   Genes: SLC27A3

2065. (No3)
   4.6296e-05 prot_Q01469 [extracellular] + pmet_HMR_0352 [extracellular] => stearidonic acid [cytosol]
   Genes: FABP5

2066. (No4)
   4.6296e-05 prot_Q6P1M0 [extracellular] + pmet_HMR_0352 [extracellular] => stearidonic acid [cytosol]
   Genes: SLC27A4

2067. HMR 0359
   ATP [cytosol] + H2O [cytosol] + omega-3-arachidonic acid [cytosol] => ADP [cytosol] + omega-3-arachidonic acid [extracellular] + Pi [cytosol]
   Genes: ABCA1

2068. (arm)
   omega-3-arachidonic acid => pmet_HMR_0356  (extracellular)
   Genes: SLC27A1 or SLC27A3 or FABP5 or SLC27A4

2069. (No1)
   4.6296e-05 prot_Q6PCB7 [extracellular] + pmet_HMR_0356 [extracellular] => omega-3-arachidonic acid [cytosol]
   Genes: SLC27A1

2070. (No2)
   4.6296e-05 prot_Q5K4L6 [extracellular] + pmet_HMR_0356 [extracellular] => omega-3-arachidonic acid [cytosol]
   Genes: SLC27A3

2071. (No3)
   4.6296e-05 prot_Q01469 [extracellular] + pmet_HMR_0356 [extracellular] => omega-3-arachidonic acid [cytosol]
   Genes: FABP5

2072. (No4)
   4.6296e-05 prot_Q6P1M0 [extracellular] + pmet_HMR_0356 [extracellular] => omega-3-arachidonic acid [cytosol]
   Genes: SLC27A4

2073. HMR_0444
   glycerol [cytosol] => glycerol [extracellular]
   Genes: AQP3 or AQP7B

2074. Water And Glycerol Transport by Aqp
   glycerol [extracellular] + H2O [extracellular] => glycerol [cytosol] + H2O [cytosol]
   Genes: AQP3

2075. HMR_0446
   glycerol [cytosol] => glycerol [mitochondria]

2076. (reversible)
   glycerol [mitochondria] => glycerol [cytosol]

2077. Water And Glycerol Transport by Aqp (reversible)
   glycerol [cytosol] + H2O [cytosol] => glycerol [extracellular] + H2O [extracellular]
   Genes: AQP3

2078. (reversible)
   glycerol [extracellular] => glycerol [cytosol]
   Genes: AQP3 or AQP7B

2079. HMR 0770
   glucosylceramide pool [cytosol] => glucosylceramide pool [extracellular]
   Genes: GLTP

2080. (reversible)
   glucosylceramide pool [extracellular] => glucosylceramide pool [cytosol]
   Genes: GLTP

2081. HMR 0769
   glucosylceramide pool [cytosol] => glucosylceramide pool [lysosome]

2082. (reversible)
   glucosylceramide pool [lysosome] => glucosylceramide pool [cytosol]

2083. HMR_8146
   glucosylceramide pool [cytosol] => glucosylceramide pool [Golgi apparatus]
   Genes: CERT1

2084. (reversible)
   glucosylceramide pool [Golgi apparatus] => glucosylceramide pool [cytosol]
   Genes: CERT1

2085. HMR_0768
   glucosylceramide pool [cytosol] => glucosylceramide pool [endoplasmic reticulum]
   Genes: CERT1

2086. HMR_1911
   ATP [cytosol] + cholesterol [cytosol] + H2O [cytosol] => ADP [cytosol] + cholesterol [extracellular] + Pi [cytosol]
   Genes: ABCA1

2087. HMR_3959
   O2- [cytosol] => O2- [extracellular]

2088. (reversible)
   O2- [extracellular] => O2- [cytosol]

2089. HMR_8411
   O2- [cytosol] => O2- [mitochondria]

2090. (reversible)
   O2- [mitochondria] => O2- [cytosol]

2091. HMR_8414
   O2- [cytosol] => O2- [peroxisome]

2092. (reversible)
   O2- [peroxisome] => O2- [cytosol]

2093. HMR_8412
   O2- [cytosol] => O2- [nucleus]

2094. (reversible)
   O2- [nucleus] => O2- [cytosol]

2095. HMR_4321
   fructose [cytosol] => fructose [extracellular]
   Genes: SLC2A11

2096. (reversible)
   fructose [extracellular] => fructose [cytosol]
   Genes: SLC2A11

2097. HMR_4858
   galactose [cytosol] => galactose [extracellular]
   Genes: SLC2A3 or SLC2A1

2098. (reversible)
   galactose [extracellular] => galactose [cytosol]
   Genes: SLC2A3 or SLC2A1

2099. HMR_4861
   inositol [cytosol] => inositol [extracellular]
   Genes: SLC2A13

2100. HMR_8911
   inositol [extracellular] + Na+ [extracellular] => inositol [cytosol] + Na+ [cytosol]
   Genes: SLC5A3

2101. HMR_4860
   inositol [cytosol] => inositol [endoplasmic reticulum]

2102. HMR_8912
   inositol [extracellular] + 2 Na+ [extracellular] => inositol [cytosol] + 2 Na+ [cytosol]
   Genes: SLC5A3

2103. HMR_9611
   H+ [extracellular] + inositol [extracellular] => H+ [cytosol] + inositol [cytosol]
   Genes: SLC2A13

2104. (reversible)
   inositol [extracellular] => inositol [cytosol]
   Genes: SLC2A13

2105. HMR_4947
   UTP [cytosol] => UTP [extracellular]

2106. (reversible)
   UTP [extracellular] => UTP [cytosol]

2107. (arm)
   UTP => pmet_HMR_7796  (cytosol)
   Genes: (NUP160 and NUP133 and NUP37 and NUP98 and NUP107 and NUP43 and NUP85) or NUP50 or NUP188 or NUP93 or NUP88 or NUP155 or NUP153 or NUP214 or NUP210 or NUP42 or NUP54 or NUP58 or RANBP2 or NUP205 or NUP35 or NUP62 or LENG9

2108. (No1)
   pmet_HMR_7796 [cytosol] + 7.0146e-10 prot_P52948 [extracellular] + 7.0146e-10 prot_P57740 [extracellular] + 7.0146e-10 prot_Q12769 [extracellular] + 7.0146e-10 prot_Q8NFH3 [extracellular] + 7.0146e-10 prot_Q8NFH4 [extracellular] + 7.0146e-10 prot_Q8WUM0 [extracellular] + 7.0146e-10 prot_Q9BW27 [extracellular] => UTP [nucleus]
   Genes: NUP160 and NUP133 and NUP37 and NUP98 and NUP107 and NUP43 and NUP85

2109. (reversible) (arm)
   UTP => pmet_HMR_7796_REV  (nucleus)
   Genes: (NUP160 and NUP133 and NUP37 and NUP98 and NUP107 and NUP43 and NUP85) or NUP50 or NUP188 or NUP93 or NUP88 or NUP155 or NUP153 or NUP214 or NUP210 or NUP42 or NUP54 or NUP58 or RANBP2 or NUP205 or NUP35 or NUP62 or LENG9

2110. (reversible) (No1)
   7.0146e-10 prot_P52948 [extracellular] + 7.0146e-10 prot_P57740 [extracellular] + 7.0146e-10 prot_Q12769 [extracellular] + 7.0146e-10 prot_Q8NFH3 [extracellular] + 7.0146e-10 prot_Q8NFH4 [extracellular] + 7.0146e-10 prot_Q8WUM0 [extracellular] + 7.0146e-10 prot_Q9BW27 [extracellular] + pmet_HMR_7796_REV [nucleus] => UTP [cytosol]
   Genes: NUP160 and NUP133 and NUP37 and NUP98 and NUP107 and NUP43 and NUP85

2111. (reversible) (No2)
   7.0146e-10 prot_Q9UKX7 [extracellular] + pmet_HMR_7796_REV [nucleus] => UTP [cytosol]
   Genes: NUP50

2112. (reversible) (No3)
   7.0146e-10 prot_Q5SRE5 [extracellular] + pmet_HMR_7796_REV [nucleus] => UTP [cytosol]
   Genes: NUP188

2113. (reversible) (No4)
   7.0146e-10 prot_Q8N1F7 [extracellular] + pmet_HMR_7796_REV [nucleus] => UTP [cytosol]
   Genes: NUP93

2114. (reversible) (No5)
   7.0146e-10 prot_Q99567 [extracellular] + pmet_HMR_7796_REV [nucleus] => UTP [cytosol]
   Genes: NUP88

2115. (reversible) (No6)
   7.0146e-10 prot_O75694 [extracellular] + pmet_HMR_7796_REV [nucleus] => UTP [cytosol]
   Genes: NUP155

2116. (reversible) (No7)
   7.0146e-10 prot_P49790 [extracellular] + pmet_HMR_7796_REV [nucleus] => UTP [cytosol]
   Genes: NUP153

2117. (reversible) (No8)
   7.0146e-10 prot_P35658 [extracellular] + pmet_HMR_7796_REV [nucleus] => UTP [cytosol]
   Genes: NUP214

2118. (reversible) (No9)
   7.0146e-10 prot_Q8TEM1 [extracellular] + pmet_HMR_7796_REV [nucleus] => UTP [cytosol]
   Genes: NUP210

2119. (reversible) (No10)
   7.0146e-10 prot_O15504 [extracellular] + pmet_HMR_7796_REV [nucleus] => UTP [cytosol]
   Genes: NUP42

2120. (reversible) (No11)
   7.0146e-10 prot_Q7Z3B4 [extracellular] + pmet_HMR_7796_REV [nucleus] => UTP [cytosol]
   Genes: NUP54

2121. (reversible) (No12)
   7.0146e-10 prot_Q9BVL2 [extracellular] + pmet_HMR_7796_REV [nucleus] => UTP [cytosol]
   Genes: NUP58

2122. (reversible) (No13)
   1.4245e-05 prot_P49792 [extracellular] + pmet_HMR_7796_REV [nucleus] => UTP [cytosol]
   Genes: RANBP2

2123. (reversible) (No14)
   7.0146e-10 prot_Q92621 [extracellular] + pmet_HMR_7796_REV [nucleus] => UTP [cytosol]
   Genes: NUP205

2124. (reversible) (No15)
   7.0146e-10 prot_Q8NFH5 [extracellular] + pmet_HMR_7796_REV [nucleus] => UTP [cytosol]
   Genes: NUP35

2125. (reversible) (No16)
   7.0146e-10 prot_P37198 [extracellular] + pmet_HMR_7796_REV [nucleus] => UTP [cytosol]
   Genes: NUP62

2126. (No2)
   pmet_HMR_7796 [cytosol] + 7.0146e-10 prot_Q9UKX7 [extracellular] => UTP [nucleus]
   Genes: NUP50

2127. (No3)
   pmet_HMR_7796 [cytosol] + 7.0146e-10 prot_Q5SRE5 [extracellular] => UTP [nucleus]
   Genes: NUP188

Subsystem: Transport reactions